# Glycolysis / Gluconeogenesis - Dolichospermum sp. UKL201
KEGG pathway doz00010
Organism: Dolichospermum sp. UKL201 (Prokaryotes > Bacteria > Cyanobacteriota > Dolichospermum)
Genes are placed on KEGG's reference pathway by orthology. The organism may not use every step.
Only part of this genome's gene assignments is listed here.
Class: Metabolism > Carbohydrate metabolism

## Pyruvate oxidation, pyruvate => acetyl-CoA (module M00307, complete in this genome)
1) Pyruvate + Thiamin diphosphate => 2-(alpha-Hydroxyethyl)thiamine diphosphate. Pyruvate + Thiamin diphosphate <=> 2-(alpha-Hydroxyethyl)thiamine diphosphate + CO2 (R00014, EC 1.2.4.1). Catalysed by pyruvate dehydrogenase E1 component subunit alpha: pdhA (HEP80_16705).
2) 2-(alpha-Hydroxyethyl)thiamine diphosphate + Enzyme N6-(lipoyl)lysine <=> [Dihydrolipoyllysine-residue acetyltransferase] S-acetyldihydrolipoyllysine + Thiamin diphosphate (R03270, EC 1.2.4.1). Catalysed by pyruvate dehydrogenase E1 component subunit alpha: pdhA.
3) [Dihydrolipoyllysine-residue acetyltransferase] S-acetyldihydrolipoyllysine <=> Acetyl-CoA + Enzyme N6-(dihydrolipoyl)lysine. Reaction R02569.
  Alternative to steps 1-3: Pyruvate => Acetyl-CoA. Pyruvate + CoA + NAD+ <=> Acetyl-CoA + CO2 + NADH + H+ (R00209, EC 1.2.1.104). Catalysed by pyruvate dehydrogenase E1 component subunit alpha: pdhA; dihydrolipoyl dehydrogenase: lpdA (HEP80_17460). Alternatively: 2 Reduced ferredoxin + Acetyl-CoA + CO2 + 2 H+ <=> 2 Oxidized ferredoxin + Pyruvate + CoA (R01196, EC 1.2.7.1). Catalysed by pyruvate-ferredoxin/flavodoxin oxidoreductase: nifJ (HEP80_15495), nifJ (HEP80_21930). Alternatively: Pyruvate + CoA + Oxidized flavodoxin <=> Acetyl-CoA + CO2 + Reduced flavodoxin (R10866, EC 1.2.8.1). Catalysed by pyruvate-ferredoxin/flavodoxin oxidoreductase: nifJ.
4) Enzyme N6-(dihydrolipoyl)lysine <=> Enzyme N6-(lipoyl)lysine. Enzyme N6-(dihydrolipoyl)lysine + NAD+ <=> Enzyme N6-(lipoyl)lysine + NADH + H+ (R07618, EC 1.8.1.4). Catalysed by dihydrolipoyl dehydrogenase: lpdA.

## Further reactions
  alpha-D-Glucose => alpha-D-Glucose 6-phosphate. ATP + alpha-D-Glucose <=> ADP + alpha-D-Glucose 6-phosphate (R01786, EC 2.7.1.2). Catalysed by glucokinase: HEP80_07070.
  D-Fructose 1,6-bisphosphate <=> Glycerone phosphate + D-Glyceraldehyde 3-phosphate (R01068, EC 4.1.2.13). Catalysed by fructose-bisphosphate aldolase, class II: fba (HEP80_13255).
  D-Glyceraldehyde 3-phosphate <=> 3-Phospho-D-glyceroyl phosphate. D-Glyceraldehyde 3-phosphate + Orthophosphate + NAD+ <=> 3-Phospho-D-glyceroyl phosphate + NADH + H+ (R01061, EC 1.2.1.12). Catalysed by glyceraldehyde 3-phosphate dehydrogenase (phosphorylating): gap (HEP80_06465).
  2-Phospho-D-glycerate <=> Phosphoenolpyruvate. 2-Phospho-D-glycerate <=> Phosphoenolpyruvate + H2O (R00658, EC 4.2.1.11). Catalysed by enolase 1/2/3: eno (HEP80_16100).
  D-Fructose 1,6-bisphosphate => D-Fructose 6-phosphate. D-Fructose 1,6-bisphosphate + H2O <=> D-Fructose 6-phosphate + Orthophosphate (R00762, EC 3.1.3.11). Catalysed by fructose-1,6-bisphosphatase I: fbp (HEP80_21360); fructose-1,6-bisphosphatase II / sedoheptulose-1,7-bisphosphatase: glpX (HEP80_06385).
  beta-D-Glucose => beta-D-Glucose 6-phosphate. ATP + beta-D-Glucose <=> ADP + beta-D-Glucose 6-phosphate (R01600, EC 2.7.1.2). Catalysed by glucokinase: HEP80_07070.
  Acetate => Acetyl-CoA. ATP + Acetate + CoA <=> AMP + Diphosphate + Acetyl-CoA (R00235, EC 6.2.1.1). Catalysed by acetyl-CoA synthetase: acs (HEP80_17410).

## Modules complete in this genome
  Glycolysis, core module involving three-carbon compounds (M00002)
  Glycolysis (Embden-Meyerhof pathway), glucose => pyruvate (M00001)
  Pyruvate oxidation, pyruvate => acetyl-CoA (M00307)
